Pathway: Taurine and hypotaurine metabolism - Bdellovibrio bacteriovorus HD100
KEGG pathway bba00430
Organism: Bdellovibrio bacteriovorus HD100 (Prokaryotes > Bacteria > Bdellovibrionota > Bdellovibrio)
Projected from a reference pathway through KEGG orthologs, so not all of it need apply to this organism.
Class: Metabolism > Metabolism of other amino acids

[Reactions]
Taurine => 5-L-Glutamyl-taurine. (5-L-Glutamyl)-peptide + Taurine <=> Peptide + 5-L-Glutamyl-taurine (R01687, EC 2.3.2.2). Catalysed by gamma-glutamyltranspeptidase / glutathione hydrolase: ggt (Bd3478).
L-Alanine <=> Pyruvate. L-Alanine + NAD+ + H2O <=> Pyruvate + Ammonia + NADH + H+ (R00396, EC 1.4.1.1). Catalysed by alanine dehydrogenase: alaDH (Bd2478).
